Riboflavin metabolism in Gardnerella sp. 26-12
Subsystem of 1841133.4 (emmamglass/bacterialvaginosis_interactions), a genome-scale metabolic model of Gardnerella sp. 26-12. It holds 4 reactions and 3 genes.
The model file names no subsystems; reactions are grouped by the subsystem or pathway that their identifiers have in BiGG, VMH, KEGG or MetaCyc, so a group may be only a fragment of its pathway.
Gene identifiers with a prefix, such as gva:HMPREF0424_0288, appear to be sequence matches in KEGG and can belong to other species.

- Riboflavin + ATP <=> FMN + ADP in the cytosol. ATP:riboflavin 5'-phosphotransferase (EC 2.7.1.26), encoded by gva:HMPREF0424_0288 or sbr:SY1_23010.
- ATP + FMN => FAD + PPi in the cytosol. ATP:FMN adenylyltransferase (EC 2.7.7.2), encoded by gva:HMPREF0424_0288 or sbr:SY1_23010.
- 5-Amino-6--5-phosphoribitylaminouracil + H2O => 4--1-D-Ribitylamino-5-aminouracil + Phosphate in the cytosol. 5-amino-6-(5-phosphoribitylamino)uracil phosphatase (EC 3.1.3.-, 3.1.3.104), encoded by lbw:C3V36_08805.
- FAD + H2O => FMN + AMP + 2 H+ in the cytosol. FAD nucleotidohydrolase (EC 3.6.1.18, 3.6.1.9), no gene assigned.